Fructose and mannose metabolism in Saccharomyces cerevisiae S288C
Subsystem of Model Exported from COBRA Toolbox (hongzhonglu/yeast_GEM_multi_omics_analysis), a genome-scale metabolic model of Saccharomyces cerevisiae S288C. It holds 10 reactions and 10 genes.

1. mannose-1-phosphate guanylyltransferase (r_0722)
   D-mannose 1-phosphate + GTP + H+ => diphosphate + GDP-alpha-D-mannose  (cytoplasm)
   Genes: PSA1

2. phosphomannomutase (r_0902)
   D-mannose 1-phosphate <=> D-mannose 6-phosphate  (cytoplasm)
   Genes: SEC53

3. mannose-6-phosphate isomerase (r_0723)
   D-mannose 6-phosphate <=> D-fructose 6-phosphate  (cytoplasm)
   Genes: PMI40
   Note: alternative MetaNetX ID MNXR124423 (PR #220)

4. 6-phosphofructo-2-kinase (r_0090)
   ATP + D-fructose 6-phosphate => ADP + beta-D-fructose 2,6-bisphosphate + H+  (cytoplasm)
   Genes: PFK26 or PFK27

5. fructose-2,6-bisphosphate 2-phosphatase (r_0448)
   beta-D-fructose 2,6-bisphosphate + H2O => D-fructose 6-phosphate + phosphate  (cytoplasm)
   Genes: YLR345W or FBP26

6. fructose-1-phosphate kinase (r_1797)
   ATP + D-fructose 1-phosphate => ADP + D-fructose 1,6-bisphosphate + H+  (cytoplasm)

7. 2-O-(6-phospho-alpha-D-mannosyl)-D-glycerate 6-phosphomannohydrolase (r_4245)
   H2O + 2-O-(6-phospho-alpha-D-mannosyl)-D-glycerate => D-mannose 6-phosphate + D-Glycerate  (cytoplasm)
   Genes: AMS1
   Note: added after new annotation (PR #142) | KEGG ID curated (PR #220)

8. Alpha-mannosidase (EC 3.2.1.24) (Alpha-D-mannoside mannohydrolase) (r_4246)
   H2O + alpha-D-mannoside => alpha-D-mannopyranose + non glycosylated sugar acceptor  (cytoplasm)
   Genes: AMS1
   Note: added after new annotation (PR #142)

9. ATP:D-fructose-6-phosphate 2-phosphotransferase (r_4282)
   ATP + beta-D-Fructose 6-phosphate => ADP + beta-D-fructose 2,6-bisphosphate + H+  (cytoplasm)
   Genes: YLR345W
   Note: added after new annotation (PR #142)

10. D-glyceraldehyde kinase (r_4748)
   ATP + D-glyceraldehyde => ADP + glyceraldehyde 3-phosphate + H+  (cytoplasm)
   Genes: DAK1 or DAK2
   Note: New rxns from databases curation (PR #304)